Exchange and demand reactions in Gemelliphila asaccharolytica
Subsystem of 502393.12 (emmamglass/ProbioticsAndWomensHealth), a genome-scale metabolic model of Gemelliphila asaccharolytica. It holds 51 reactions.

Boundary reactions, extracellular, both ways: Thyminose; K+; Riboflavin; Thiamin; Ca2+; Phosphate; L-Leucine; Fe2+; Deoxycytidine; BIOT; Co2+; L-Tyrosine; PAN; Cl-; L-Methionine; L-Cysteine; L-Valine; L-Glutamate; Trithionate; Pyridoxol; Nicotinamide; Inosine; L-Histidine; H2O; L-Phenylalanine; Sulfate; Nitrite; L-Tryptophan; Nitrate; Citrulline; Folate; Adenosine; Mg; L-Proline; Na+; Mn2+; Ubiquinol-8; H+; D-mannose-6-phosphate; L-Alanine; L-Arginine; L-Asparagine; L-Aspartate; L-Glutamine; Glycine; L-Isoleucine; L-Lysine; L-Serine; L-Threonine; D-Glucose.
Boundary reactions, cytosol, leaves the system: Biomass.